A KEGG organism pathway
Organism: Lignipirellula cremea (Prokaryotes > Bacteria > Planctomycetota > Lignipirellula)
The steps and any description are KEGG's general ones. This genome's genes are matched to them by orthology.

[Reaction sequence 1]
1) Acetyl-[acyl-carrier protein] + Malonyl-[acyl-carrier protein] => Acetoacetyl-[acp]. Acetyl-[acyl-carrier protein] + Malonyl-[acyl-carrier protein] <=> Acetoacetyl-[acp] + CO2 + Acyl-carrier protein (R04355, EC 2.3.1.179). Catalysed by 3-oxoacyl-[acyl-carrier-protein] synthase II: fabF_1 (Pla8534_28570), fabF_2 (Pla8534_31720), fabF_3 (Pla8534_38200), fabF_4 (Pla8534_38740), fabF_5 (Pla8534_39970), fabF_6 (Pla8534_41590), fabF_7 (Pla8534_42570).
2) Acetoacetyl-[acp] => (3R)-3-Hydroxybutanoyl-[acyl-carrier protein]. (3R)-3-Hydroxybutanoyl-[acyl-carrier protein] + NADP+ <=> Acetoacetyl-[acp] + NADPH + H+ (R04533, EC 1.1.1.100). Catalysed by 3-oxoacyl-[acyl-carrier protein] reductase: fabG_1 (Pla8534_07550), fabG_4 (Pla8534_33250), fabG_7 (Pla8534_35560), fabG_11 (Pla8534_60460), gdhI_2 (Pla8534_70390).
3) (3R)-3-Hydroxybutanoyl-[acyl-carrier protein] => But-2-enoyl-[acyl-carrier protein]. (3R)-3-Hydroxybutanoyl-[acyl-carrier protein] <=> But-2-enoyl-[acyl-carrier protein] + H2O (R04428, EC 4.2.1.59). Catalysed by 3-hydroxyacyl-[acyl-carrier-protein] dehydratase: fabZ_1 (Pla8534_10070), fabZ_2 (Pla8534_39940), fabZ_3 (Pla8534_39960), fabZ_4 (Pla8534_65440).
4) But-2-enoyl-[acyl-carrier protein] => Butyryl-[acp]. Butyryl-[acp] + NAD+ <=> But-2-enoyl-[acyl-carrier protein] + NADH + H+ (R04429, EC 1.3.1.9). Catalysed by enoyl-[acyl-carrier protein] reductase I: fabI_1 (Pla8534_22170), fabI_2 (Pla8534_61830). Alternatively: Butyryl-[acp] + NADP+ <=> But-2-enoyl-[acyl-carrier protein] + NADPH + H+ (R04430, EC 1.3.1.10, 1.3.1.104). Catalysed by enoyl-[acyl-carrier protein] reductase I: fabI_1, fabI_2; enoyl-[acyl-carrier protein] reductase III: fabL_1 (Pla8534_03000).
5) Butyryl-[acp] + Malonyl-[acyl-carrier protein] => 3-Oxohexanoyl-[acp]. Butyryl-[acp] + Malonyl-[acyl-carrier protein] <=> 3-Oxohexanoyl-[acp] + CO2 + Acyl-carrier protein (R04952, EC 2.3.1.179). Catalysed by 3-oxoacyl-[acyl-carrier-protein] synthase II: fabF_1, fabF_2, fabF_3, fabF_4, fabF_5, fabF_6, fabF_7.
6) 3-Oxohexanoyl-[acp] => (3R)-3-Hydroxyhexanoyl-[acyl-carrier protein]. (3R)-3-Hydroxyhexanoyl-[acyl-carrier protein] + NADP+ <=> 3-Oxohexanoyl-[acp] + NADPH + H+ (R04953, EC 1.1.1.100). Catalysed by 3-oxoacyl-[acyl-carrier protein] reductase: fabG_1, fabG_4, fabG_7, fabG_11, gdhI_2.
7) (3R)-3-Hydroxyhexanoyl-[acyl-carrier protein] => trans-Hex-2-enoyl-[acp]. (3R)-3-Hydroxyhexanoyl-[acyl-carrier protein] <=> trans-Hex-2-enoyl-[acp] + H2O (R04954, EC 4.2.1.59). Catalysed by 3-hydroxyacyl-[acyl-carrier-protein] dehydratase: fabZ_1, fabZ_2, fabZ_3, fabZ_4.
8) trans-Hex-2-enoyl-[acp] => Hexanoyl-[acp]. Hexanoyl-[acp] + NAD+ <=> trans-Hex-2-enoyl-[acp] + NADH + H+ (R04955, EC 1.3.1.9). Catalysed by enoyl-[acyl-carrier protein] reductase I: fabI_1, fabI_2. Alternatively: Hexanoyl-[acp] + NADP+ <=> trans-Hex-2-enoyl-[acp] + NADPH + H+ (R04956, EC 1.3.1.10, 1.3.1.104). Catalysed by enoyl-[acyl-carrier protein] reductase I: fabI_1, fabI_2; enoyl-[acyl-carrier protein] reductase III: fabL_1.
9) Hexanoyl-[acp] + Malonyl-[acyl-carrier protein] => 3-Oxooctanoyl-[acp]. Hexanoyl-[acp] + Malonyl-[acyl-carrier protein] <=> 3-Oxooctanoyl-[acp] + CO2 + Acyl-carrier protein (R04957, EC 2.3.1.179). Catalysed by 3-oxoacyl-[acyl-carrier-protein] synthase II: fabF_1, fabF_2, fabF_3, fabF_4, fabF_5, fabF_6, fabF_7.
10) 3-Oxooctanoyl-[acp] => (3R)-3-Hydroxyoctanoyl-[acyl-carrier protein]. (3R)-3-Hydroxyoctanoyl-[acyl-carrier protein] + NADP+ <=> 3-Oxooctanoyl-[acp] + NADPH + H+ (R04536, EC 1.1.1.100). Catalysed by 3-oxoacyl-[acyl-carrier protein] reductase: fabG_1, fabG_4, fabG_7, fabG_11, gdhI_2.
11) (3R)-3-Hydroxyoctanoyl-[acyl-carrier protein] => trans-Oct-2-enoyl-[acp]. (3R)-3-Hydroxyoctanoyl-[acyl-carrier protein] <=> trans-Oct-2-enoyl-[acp] + H2O (R04537, EC 4.2.1.59). Catalysed by 3-hydroxyacyl-[acyl-carrier-protein] dehydratase: fabZ_1, fabZ_2, fabZ_3, fabZ_4.
12) trans-Oct-2-enoyl-[acp] => Octanoyl-[acp]. Octanoyl-[acp] + NAD+ <=> trans-Oct-2-enoyl-[acp] + NADH + H+ (R04958, EC 1.3.1.9). Catalysed by enoyl-[acyl-carrier protein] reductase I: fabI_1, fabI_2. Alternatively: Octanoyl-[acp] + NADP+ <=> trans-Oct-2-enoyl-[acp] + NADPH + H+ (R04959, EC 1.3.1.10, 1.3.1.104). Catalysed by enoyl-[acyl-carrier protein] reductase I: fabI_1, fabI_2; enoyl-[acyl-carrier protein] reductase III: fabL_1.
13) Octanoyl-[acp] + Malonyl-[acyl-carrier protein] => 3-Oxodecanoyl-[acp]. Octanoyl-[acp] + Malonyl-[acyl-carrier protein] <=> 3-Oxodecanoyl-[acp] + CO2 + Acyl-carrier protein (R04960, EC 2.3.1.179). Catalysed by 3-oxoacyl-[acyl-carrier-protein] synthase II: fabF_1, fabF_2, fabF_3, fabF_4, fabF_5, fabF_6, fabF_7.
14) 3-Oxodecanoyl-[acp] => (3R)-3-Hydroxydecanoyl-[acyl-carrier protein]. (3R)-3-Hydroxydecanoyl-[acyl-carrier protein] + NADP+ <=> 3-Oxodecanoyl-[acp] + NADPH (R04534, EC 1.1.1.100). Catalysed by 3-oxoacyl-[acyl-carrier protein] reductase: fabG_1, fabG_4, fabG_7, fabG_11, gdhI_2.
15) (3R)-3-Hydroxydecanoyl-[acyl-carrier protein] => trans-Dec-2-enoyl-[acp]. (3R)-3-Hydroxydecanoyl-[acyl-carrier protein] <=> trans-Dec-2-enoyl-[acp] + H2O (R04535, EC 4.2.1.59). Catalysed by 3-hydroxyacyl-[acyl-carrier-protein] dehydratase: fabZ_1, fabZ_2, fabZ_3, fabZ_4.
16) trans-Dec-2-enoyl-[acp] => Decanoyl-[acp]. Decanoyl-[acp] + NAD+ <=> trans-Dec-2-enoyl-[acp] + NADH + H+ (R04961, EC 1.3.1.9). Catalysed by enoyl-[acyl-carrier protein] reductase I: fabI_1, fabI_2. Alternatively: Decanoyl-[acp] + NADP+ <=> trans-Dec-2-enoyl-[acp] + NADPH + H+ (R04962, EC 1.3.1.10, 1.3.1.104). Catalysed by enoyl-[acyl-carrier protein] reductase I: fabI_1, fabI_2; enoyl-[acyl-carrier protein] reductase III: fabL_1.
17) Decanoyl-[acp] + Malonyl-[acyl-carrier protein] => 3-Oxododecanoyl-[acp]. Decanoyl-[acp] + Malonyl-[acyl-carrier protein] <=> 3-Oxododecanoyl-[acp] + CO2 + Acyl-carrier protein (R04963, EC 2.3.1.179). Catalysed by 3-oxoacyl-[acyl-carrier-protein] synthase II: fabF_1, fabF_2, fabF_3, fabF_4, fabF_5, fabF_6, fabF_7.
18) 3-Oxododecanoyl-[acp] => (3R)-3-Hydroxydodecanoyl-[acyl-carrier protein]. (3R)-3-Hydroxydodecanoyl-[acyl-carrier protein] + NADP+ <=> 3-Oxododecanoyl-[acp] + NADPH + H+ (R04964, EC 1.1.1.100). Catalysed by 3-oxoacyl-[acyl-carrier protein] reductase: fabG_1, fabG_4, fabG_7, fabG_11, gdhI_2.
19) (3R)-3-Hydroxydodecanoyl-[acyl-carrier protein] => trans-Dodec-2-enoyl-[acp]. (3R)-3-Hydroxydodecanoyl-[acyl-carrier protein] <=> trans-Dodec-2-enoyl-[acp] + H2O (R04965, EC 4.2.1.59). Catalysed by 3-hydroxyacyl-[acyl-carrier-protein] dehydratase: fabZ_1, fabZ_2, fabZ_3, fabZ_4.
20) trans-Dodec-2-enoyl-[acp] => Dodecanoyl-[acyl-carrier protein]. Dodecanoyl-[acyl-carrier protein] + NAD+ <=> trans-Dodec-2-enoyl-[acp] + NADH + H+ (R04724, EC 1.3.1.9). Catalysed by enoyl-[acyl-carrier protein] reductase I: fabI_1, fabI_2. Alternatively: Dodecanoyl-[acyl-carrier protein] + NADP+ <=> trans-Dodec-2-enoyl-[acp] + NADPH + H+ (R04725, EC 1.3.1.10, 1.3.1.104). Catalysed by enoyl-[acyl-carrier protein] reductase I: fabI_1, fabI_2; enoyl-[acyl-carrier protein] reductase III: fabL_1.
21) Dodecanoyl-[acyl-carrier protein] + Malonyl-[acyl-carrier protein] => 3-Oxotetradecanoyl-[acp]. Dodecanoyl-[acyl-carrier protein] + Malonyl-[acyl-carrier protein] <=> 3-Oxotetradecanoyl-[acp] + CO2 + Acyl-carrier protein (R04726, EC 2.3.1.179). Catalysed by 3-oxoacyl-[acyl-carrier-protein] synthase II: fabF_1, fabF_2, fabF_3, fabF_4, fabF_5, fabF_6, fabF_7.
22) 3-Oxotetradecanoyl-[acp] => (3R)-3-Hydroxytetradecanoyl-[acyl-carrier protein]. (3R)-3-Hydroxytetradecanoyl-[acyl-carrier protein] + NADP+ <=> 3-Oxotetradecanoyl-[acp] + NADPH + H+ (R04566, EC 1.1.1.100). Catalysed by 3-oxoacyl-[acyl-carrier protein] reductase: fabG_1, fabG_4, fabG_7, fabG_11, gdhI_2.
23) (3R)-3-Hydroxytetradecanoyl-[acyl-carrier protein] => trans-Tetradec-2-enoyl-[acp]. (3R)-3-Hydroxytetradecanoyl-[acyl-carrier protein] <=> trans-Tetradec-2-enoyl-[acp] + H2O (R04568, EC 4.2.1.59). Catalysed by 3-hydroxyacyl-[acyl-carrier-protein] dehydratase: fabZ_1, fabZ_2, fabZ_3, fabZ_4.
24) trans-Tetradec-2-enoyl-[acp] => Tetradecanoyl-[acp]. Tetradecanoyl-[acp] + NAD+ <=> trans-Tetradec-2-enoyl-[acp] + NADH + H+ (R04966, EC 1.3.1.9). Catalysed by enoyl-[acyl-carrier protein] reductase I: fabI_1, fabI_2. Alternatively: Tetradecanoyl-[acp] + NADP+ <=> trans-Tetradec-2-enoyl-[acp] + NADPH + H+ (R04967, EC 1.3.1.10, 1.3.1.104). Catalysed by enoyl-[acyl-carrier protein] reductase I: fabI_1, fabI_2; enoyl-[acyl-carrier protein] reductase III: fabL_1.
25) Tetradecanoyl-[acp] + Malonyl-[acyl-carrier protein] => 3-Oxohexadecanoyl-[acp]. Tetradecanoyl-[acp] + Malonyl-[acyl-carrier protein] <=> 3-Oxohexadecanoyl-[acp] + CO2 + Acyl-carrier protein (R04968, EC 2.3.1.179). Catalysed by 3-oxoacyl-[acyl-carrier-protein] synthase II: fabF_1, fabF_2, fabF_3, fabF_4, fabF_5, fabF_6, fabF_7.
26) 3-Oxohexadecanoyl-[acp] => (3R)-3-Hydroxypalmitoyl-[acyl-carrier protein]. (3R)-3-Hydroxypalmitoyl-[acyl-carrier protein] + NADP+ <=> 3-Oxohexadecanoyl-[acp] + NADPH + H+ (R04543, EC 1.1.1.100). Catalysed by 3-oxoacyl-[acyl-carrier protein] reductase: fabG_1, fabG_4, fabG_7, fabG_11, gdhI_2.
27) (3R)-3-Hydroxypalmitoyl-[acyl-carrier protein] => trans-Hexadec-2-enoyl-[acp]. (3R)-3-Hydroxypalmitoyl-[acyl-carrier protein] <=> trans-Hexadec-2-enoyl-[acp] + H2O (R04544, EC 4.2.1.59). Catalysed by 3-hydroxyacyl-[acyl-carrier-protein] dehydratase: fabZ_1, fabZ_2, fabZ_3, fabZ_4.
28) trans-Hexadec-2-enoyl-[acp] => Hexadecanoyl-[acp]. Hexadecanoyl-[acp] + NAD+ <=> trans-Hexadec-2-enoyl-[acp] + NADH + H+ (R04969, EC 1.3.1.9). Catalysed by enoyl-[acyl-carrier protein] reductase I: fabI_1, fabI_2. Alternatively: Hexadecanoyl-[acp] + NADP+ <=> trans-Hexadec-2-enoyl-[acp] + NADPH + H+ (R04970, EC 1.3.1.10, 1.3.1.104). Catalysed by enoyl-[acyl-carrier protein] reductase I: fabI_1, fabI_2; enoyl-[acyl-carrier protein] reductase III: fabL_1.

[Reaction sequence 2 (genes listed for only part of it)]
1) Acetyl-CoA => Malonyl-CoA. ATP + Acetyl-CoA + HCO3- <=> ADP + Orthophosphate + Malonyl-CoA (R00742, EC 6.4.1.2). Catalysed by acetyl-CoA carboxylase, biotin carboxylase subunit: accC (Pla8534_45990); acetyl-CoA carboxylase carboxyl transferase subunit alpha: accA (Pla8534_61920); acetyl-CoA carboxylase carboxyl transferase subunit beta: accD (Pla8534_41550); acetyl-CoA carboxylase biotin carboxyl carrier protein: accB (Pla8534_46000).
2) Malonyl-CoA => Malonyl-[acyl-carrier protein]. Malonyl-CoA + Acyl-carrier protein <=> CoA + Malonyl-[acyl-carrier protein] (R01626, EC 2.3.1.39). Catalysed by [acyl-carrier-protein] S-malonyltransferase: fabD (Pla8534_07560), Pla8534_17940.
3) From the substrate of step 1: Acetyl-CoA => Acetyl-[acyl-carrier protein]. Reaction R01624. No gene is listed for this step.
4) Acetyl-[acyl-carrier protein] + Malonyl-[acyl-carrier protein] => Acetoacetyl-[acp]. Reaction R04355 (fabF_1, fabF_2, fabF_3, fabF_4, fabF_5, fabF_6, fabF_7), as in step 1 of reaction sequence 1.
* Alternative to steps 3-4: Acetyl-CoA + Malonyl-[acyl-carrier protein] => Acetoacetyl-[acp]. Acetyl-CoA + Malonyl-[acyl-carrier protein] <=> Acetoacetyl-[acp] + CoA + CO2 (R10707, EC 2.3.1.180). Catalysed by 3-oxoacyl-[acyl-carrier-protein] synthase III: fabH_1 (Pla8534_19750), fabH_3 (Pla8534_39870), fabH_4 (Pla8534_51050).

[Reaction sequence 3 (genes listed for only part of it)]
1) Palmitoyl-CoA => trans-Hexadec-2-enoyl-CoA. Reaction R01279. No gene is listed for this step.
2) trans-Hexadec-2-enoyl-CoA <=> (S)-3-Hydroxyhexadecanoyl-CoA. (S)-3-Hydroxyhexadecanoyl-CoA <=> trans-Hexadec-2-enoyl-CoA + H2O (R04738, EC 4.2.1.17). Catalysed by 3-hydroxyacyl-CoA dehydrogenase / enoyl-CoA hydratase / 3-hydroxybutyryl-CoA epimerase / enoyl-CoA isomerase: fadB (Pla8534_61580).
3) (S)-3-Hydroxyhexadecanoyl-CoA <=> 3-Oxopalmitoyl-CoA. (S)-3-Hydroxyhexadecanoyl-CoA + NAD+ <=> 3-Oxopalmitoyl-CoA + NADH + H+ (R04737, EC 1.1.1.35). Catalysed by 3-hydroxyacyl-CoA dehydrogenase / enoyl-CoA hydratase / 3-hydroxybutyryl-CoA epimerase / enoyl-CoA isomerase: fadB.
4) 3-Oxopalmitoyl-CoA <=> Tetradecanoyl-CoA + Acetyl-CoA. Tetradecanoyl-CoA + Acetyl-CoA <=> CoA + 3-Oxopalmitoyl-CoA (R03991, EC 2.3.1.16). Catalysed by acetyl-CoA acyltransferase: fadA (Pla8534_29150).
5) Tetradecanoyl-CoA => trans-Tetradec-2-enoyl-CoA. Reaction R03990. No gene is listed for this step.
6) trans-Tetradec-2-enoyl-CoA <=> (S)-3-Hydroxytetradecanoyl-CoA. (S)-3-Hydroxytetradecanoyl-CoA <=> trans-Tetradec-2-enoyl-CoA + H2O (R04740, EC 4.2.1.17). Catalysed by 3-hydroxyacyl-CoA dehydrogenase / enoyl-CoA hydratase / 3-hydroxybutyryl-CoA epimerase / enoyl-CoA isomerase: fadB.
7) (S)-3-Hydroxytetradecanoyl-CoA <=> 3-Oxotetradecanoyl-CoA. (S)-3-Hydroxytetradecanoyl-CoA + NAD+ <=> 3-Oxotetradecanoyl-CoA + NADH (R04739, EC 1.1.1.35). Catalysed by 3-hydroxyacyl-CoA dehydrogenase / enoyl-CoA hydratase / 3-hydroxybutyryl-CoA epimerase / enoyl-CoA isomerase: fadB.
8) 3-Oxotetradecanoyl-CoA <=> Lauroyl-CoA + Acetyl-CoA. Lauroyl-CoA + Acetyl-CoA <=> CoA + 3-Oxotetradecanoyl-CoA (R03858, EC 2.3.1.16). Catalysed by acetyl-CoA acyltransferase: fadA.
9) Lauroyl-CoA => 2-trans-Dodecenoyl-CoA. Reaction R03857. No gene is listed for this step.
10) 2-trans-Dodecenoyl-CoA <=> (S)-3-Hydroxydodecanoyl-CoA. (S)-3-Hydroxydodecanoyl-CoA <=> 2-trans-Dodecenoyl-CoA + H2O (R04170, EC 4.2.1.17). Catalysed by 3-hydroxyacyl-CoA dehydrogenase / enoyl-CoA hydratase / 3-hydroxybutyryl-CoA epimerase / enoyl-CoA isomerase: fadB.
11) (S)-3-Hydroxydodecanoyl-CoA <=> 3-Oxododecanoyl-CoA. (S)-3-Hydroxydodecanoyl-CoA + NAD+ <=> 3-Oxododecanoyl-CoA + NADH + H+ (R04741, EC 1.1.1.35). Catalysed by 3-hydroxyacyl-CoA dehydrogenase / enoyl-CoA hydratase / 3-hydroxybutyryl-CoA epimerase / enoyl-CoA isomerase: fadB.
12) 3-Oxododecanoyl-CoA <=> Decanoyl-CoA + Acetyl-CoA. Decanoyl-CoA + Acetyl-CoA <=> CoA + 3-Oxododecanoyl-CoA (R04742, EC 2.3.1.16). Catalysed by acetyl-CoA acyltransferase: fadA.
13) Decanoyl-CoA => trans-Dec-2-enoyl-CoA. Reaction R04754. No gene is listed for this step.
14) trans-Dec-2-enoyl-CoA <=> (S)-Hydroxydecanoyl-CoA. (S)-Hydroxydecanoyl-CoA <=> trans-Dec-2-enoyl-CoA + H2O (R04744, EC 4.2.1.17). Catalysed by 3-hydroxyacyl-CoA dehydrogenase / enoyl-CoA hydratase / 3-hydroxybutyryl-CoA epimerase / enoyl-CoA isomerase: fadB.
15) (S)-Hydroxydecanoyl-CoA <=> 3-Oxodecanoyl-CoA. Reaction R04743. No gene is listed for this step.
16) 3-Oxodecanoyl-CoA <=> Octanoyl-CoA + Acetyl-CoA. Octanoyl-CoA + Acetyl-CoA <=> CoA + 3-Oxodecanoyl-CoA (R03778, EC 2.3.1.16). Catalysed by acetyl-CoA acyltransferase: fadA.
17) Octanoyl-CoA => trans-Oct-2-enoyl-CoA. Reaction R03777. No gene is listed for this step.
18) trans-Oct-2-enoyl-CoA <=> (S)-3-Hydroxyoctanoyl-CoA. (S)-3-Hydroxyoctanoyl-CoA <=> trans-Oct-2-enoyl-CoA + H2O (R04746, EC 4.2.1.17). Catalysed by 3-hydroxyacyl-CoA dehydrogenase / enoyl-CoA hydratase / 3-hydroxybutyryl-CoA epimerase / enoyl-CoA isomerase: fadB.
19) (S)-3-Hydroxyoctanoyl-CoA <=> 3-Oxooctanoyl-CoA. (S)-3-Hydroxyoctanoyl-CoA + NAD+ <=> 3-Oxooctanoyl-CoA + NADH + H+ (R04745, EC 1.1.1.35). Catalysed by 3-hydroxyacyl-CoA dehydrogenase / enoyl-CoA hydratase / 3-hydroxybutyryl-CoA epimerase / enoyl-CoA isomerase: fadB.
20) 3-Oxooctanoyl-CoA <=> Hexanoyl-CoA + Acetyl-CoA. Hexanoyl-CoA + Acetyl-CoA <=> CoA + 3-Oxooctanoyl-CoA (R04747, EC 2.3.1.16). Catalysed by acetyl-CoA acyltransferase: fadA.
21) Hexanoyl-CoA => trans-Hex-2-enoyl-CoA. Reaction R04751. No gene is listed for this step.
22) trans-Hex-2-enoyl-CoA <=> (S)-Hydroxyhexanoyl-CoA. (S)-Hydroxyhexanoyl-CoA <=> trans-Hex-2-enoyl-CoA + H2O (R04749, EC 4.2.1.17). Catalysed by 3-hydroxyacyl-CoA dehydrogenase / enoyl-CoA hydratase / 3-hydroxybutyryl-CoA epimerase / enoyl-CoA isomerase: fadB.
23) (S)-Hydroxyhexanoyl-CoA <=> 3-Oxohexanoyl-CoA. (S)-Hydroxyhexanoyl-CoA + NAD+ <=> 3-Oxohexanoyl-CoA + NADH + H+ (R04748, EC 1.1.1.35). Catalysed by 3-hydroxyacyl-CoA dehydrogenase / enoyl-CoA hydratase / 3-hydroxybutyryl-CoA epimerase / enoyl-CoA isomerase: fadB.
24) 3-Oxohexanoyl-CoA <=> Butanoyl-CoA + Acetyl-CoA. Acetyl-CoA + Butanoyl-CoA <=> CoA + 3-Oxohexanoyl-CoA (R01177, EC 2.3.1.16, 2.3.1.9). Catalysed by acetyl-CoA C-acetyltransferase: thlA (Pla8534_10010); acetyl-CoA acyltransferase: fadA.
25) Butanoyl-CoA <=> Crotonoyl-CoA. Reaction R01175. No gene is listed for this step.
26) Crotonoyl-CoA <=> (S)-3-Hydroxybutanoyl-CoA. (S)-3-Hydroxybutanoyl-CoA <=> Crotonoyl-CoA + H2O (R03026, EC 4.2.1.17). Catalysed by 3-hydroxyacyl-CoA dehydrogenase / enoyl-CoA hydratase / 3-hydroxybutyryl-CoA epimerase / enoyl-CoA isomerase: fadB.
27) (S)-3-Hydroxybutanoyl-CoA <=> Acetoacetyl-CoA. (S)-3-Hydroxybutanoyl-CoA + NAD+ <=> Acetoacetyl-CoA + NADH + H+ (R01975, EC 1.1.1.35). Catalysed by 3-hydroxyacyl-CoA dehydrogenase / enoyl-CoA hydratase / 3-hydroxybutyryl-CoA epimerase / enoyl-CoA isomerase: fadB.
28) Acetoacetyl-CoA <=> Acetyl-CoA. 2 Acetyl-CoA <=> CoA + Acetoacetyl-CoA (R00238, EC 2.3.1.16, 2.3.1.9). Catalysed by acetyl-CoA C-acetyltransferase: thlA; acetyl-CoA acyltransferase: fadA.

[Further reactions]
* Hexadecanoic acid => Palmitoyl-CoA. ATP + Hexadecanoic acid + CoA <=> AMP + Palmitoyl-CoA + Diphosphate (R01280, EC 6.2.1.3). Catalysed by long-chain-fatty-acid---CoA ligase: lcfB_1 (Pla8534_02970), lcfB_2 (Pla8534_05290), Pla8534_08280, lcfB_4 (Pla8534_37100), lcfB_6 (Pla8534_65220).
* Hexadecanoyl-[acp] => 3-Oxostearoyl-[acp]. Hexadecanoyl-[acp] + Malonyl-[acyl-carrier protein] <=> 3-Oxostearoyl-[acp] + Acyl-carrier protein + CO2 (R07762, EC 2.3.1.179). Catalysed by 3-oxoacyl-[acyl-carrier-protein] synthase II: fabF_1, fabF_2, fabF_3, fabF_4, fabF_5, fabF_6, fabF_7.
* 3-Oxostearoyl-[acp] => (3R)-3-Hydroxyoctadecanoyl-[acyl-carrier protein]. 3-Oxostearoyl-[acp] + NADPH + H+ <=> (3R)-3-Hydroxyoctadecanoyl-[acyl-carrier protein] + NADP+ (R07763, EC 1.1.1.100). Catalysed by 3-oxoacyl-[acyl-carrier protein] reductase: fabG_1, fabG_4, fabG_7, fabG_11, gdhI_2.
* (3R)-3-Hydroxyoctadecanoyl-[acyl-carrier protein] => (2E)-Octadecenoyl-[acp]. (3R)-3-Hydroxyoctadecanoyl-[acyl-carrier protein] <=> (2E)-Octadecenoyl-[acp] + H2O (R07764, EC 2.3.1.-, 4.2.1.-). Catalysed by 3-hydroxyacyl-[acyl-carrier-protein] dehydratase: fabZ_1, fabZ_2, fabZ_3, fabZ_4.
* (2E)-Octadecenoyl-[acp] => Octadecanoyl-[acyl-carrier protein]. (2E)-Octadecenoyl-[acp] + NADH + H+ <=> Octadecanoyl-[acyl-carrier protein] + NAD+ (R07765, EC 1.3.1.9). Catalysed by enoyl-[acyl-carrier protein] reductase I: fabI_1, fabI_2.
* Links Stearoyl-CoA and Oleoyl-CoA. Stearoyl-CoA + 2 Ferrocytochrome b5 + Oxygen + 2 H+ <=> Oleoyl-CoA + 2 Ferricytochrome b5 + 2 H2O (R02222, EC 1.14.19.1). Catalysed by stearoyl-CoA desaturase (Delta-9 desaturase): Pla8534_02560, Pla8534_41820.
* Malonate => Malonyl-CoA. ATP + Malonate + CoA <=> AMP + Diphosphate + Malonyl-CoA (R12300, EC 6.2.1.76, 6.2.1.-). Catalysed by malonyl-CoA/methylmalonyl-CoA synthetase: lcfB_3 (Pla8534_16800).

Name of this pathway: Fatty acid metabolism - Lignipirellula cremea
KEGG pathway lcre01212
Class: Pathway map

[Modules complete in this genome]
* beta-Oxidation, acyl-CoA synthesis (M00086)
* Fatty acid biosynthesis, initiation (M00082)
* Fatty acid biosynthesis, elongation (M00083)
